AGORA2 Carnobacterium maltaromaticum DSM 20342: Arginine and proline metabolism
Organism: Carnobacterium maltaromaticum DSM 20342
13 reactions and 15 genes.

1. 5-deoxyadenosine nuclosidase
   5-Deoxyadenosine + H2O => 5-deoxyribose + Adenine  (cytosol)

2. acetylornithine transaminase, EC 2.6.1.11
   N(2)-acetyl-L-ornithine + 2-Oxoglutarate <=> 2-acetamido-5-oxopentanoate + L-glutamate  (cytosol)
   Genes: BR77_RS03410

3. glutamate 5-kinase, EC 2.7.2.11
   ATP + L-glutamate => ADP + L-Glutamate 5-phosphate  (cytosol)
   Genes: BR77_RS13840

4. Glutamate-5-semialdehyde dehydrogenase, reversible, EC 1.2.1.41
   L-Glutamate 5-phosphate + H+ + NADPH <=> L-Glutamate 5-semialdehyde + NADP+ + phosphate  (cytosol)
   Genes: BR77_RS13835

5. ornithine transacetylase, EC 2.3.1.35
   N(2)-acetyl-L-ornithine + L-glutamate <=> N-acetyl-L-glutamate(2-) + Ornithine  (cytosol)
   Genes: BR77_RS03420

6. acetylglutamate kinase, EC 2.7.2.8
   N-acetyl-L-glutamate(2-) + ATP => N-acetyl-L-gamma-glutamyl phosphate(3-) + ADP  (cytosol)
   Genes: BR77_RS03415

7. Arginine deiminase, EC 3.5.3.6
   L-arginine + H2O => L-citrulline + Ammonium  (cytosol)
   Genes: BR77_RS09720

8. Carbamate kinase, EC 2.7.2.2
   ATP + CO2 + Ammonium <=> ADP + Carbamoyl phosphate + 2 H+  (cytosol)
   Genes: BR77_RS02640 or BR77_RS09705

9. L-Erythro-4-Hydroxyglutamate:2-Oxoglutarate Aminotransferase, EC 2.6.1.1
   2-Oxoglutarate + erythro-4-hydroxy-L-glutamate(1-) => 4-hydroxy-2-oxoglutarate(2-) + L-glutamate  (cytosol)
   Genes: BR77_RS03385 or BR77_RS01700 or BR77_RS09575

10. 2-dehydro-3-deoxy-phosphogluconate aldolase, EC 4.1.2.14
   4-hydroxy-2-oxoglutarate(2-) <=> glyoxylate + Pyruvate  (cytosol)
   Genes: BR77_RS13800 and unknown gene

11. methylthioadenosine nucleosidase, EC 3.2.2.16
   5-Methylthioadenosine + H2O => 5-Methylthio-D-ribose + Adenine  (cytosol)
   Genes: BR77_RS05010 and BR77_RS05010

12. L-ProlineNADP+ 5-oxidoreductase, EC 1.5.1.2
   NADP+ + L-proline <=> 1-Pyrroline-5-carboxylate + 2 H+ + NADPH  (cytosol)
   Genes: BR77_RS12215 or BR77_RS04195

13. L-ProlineNAD+ 5-Oxidoreductase, EC 1.5.1.2, 1.5.99.8
   NAD+ + L-proline => 1-Pyrroline-5-carboxylate + 2 H+ + NADH  (cytosol)
   Genes: BR77_RS04195 or BR77_RS12215

Genes: BR77_RS03415, BR77_RS03410, BR77_RS09720, BR77_RS02640, BR77_RS09705, BR77_RS13800, BR77_RS03385, BR77_RS01700, BR77_RS09575, BR77_RS13835, BR77_RS13840, BR77_RS05010, BR77_RS03420, BR77_RS12215, BR77_RS04195